One subsystem of Skeletal Muscle ['T3(81448)'] (ACabbia/tissueModels-distance), a genome-scale metabolic model of an organism or community that the file does not name: 28 reactions and 9 genes.
The model file names no subsystems; reactions are grouped by the subsystem or pathway that their identifiers have in BiGG, VMH, KEGG or MetaCyc, so a group may be only a fragment of its pathway.

1. UDP-GlcNAc:betaGal beta-1,3-N-acetylglucosaminyltransferase 5
   beta-D-galactosyl-(1->4)-beta-D-glucosyl-(1<->1)-N-acylsphingosine + UDP-N-acetyl-alpha-D-glucosamine(2-) → N-acetyl-beta-D-glucosaminyl-(1->3)-beta-D-galactosyl-(1->4)-beta-D-glucosylceramide + proton + UDP(3-)  (Golgi apparatus)
   Genes: HGNC:15684

2. Beta galactosyltransferase
   N-acetyl-beta-D-glucosaminyl-(1->3)-beta-D-galactosyl-(1->4)-beta-D-glucosylceramide + UDP-D-galactose(2-) → Lc4Cer + proton + UDP(3-)  (Golgi apparatus)

3. Galactoside 2-alpha-L-fucosyltransferase 1, EC 2.4.1.69
   Lc4Cer + GDP-L-fucose(2-) → alpha-L-Fuc-(1->2)-beta-D-Gal-(1->3)-beta-D-GlcNAc-(1->4)-beta-D-Gal-(1->4)-beta-D-Glc-(1->1')-Cer + GDP(3-) + proton  (Golgi apparatus)
   Genes: HGNC:4012

4. ABO blood group (transferase A, alpha 1-3-N-acetylgalactosaminyltransferase; transferase B, alpha 1-3-galactosyltransferase)
   alpha-L-Fuc-(1->2)-beta-D-Gal-(1->3)-beta-D-GlcNAc-(1->4)-beta-D-Gal-(1->4)-beta-D-Glc-(1->1')-Cer + UDP-N-acetyl-D-galactosamine(2-) → alpha-D-GalNAc-(1->3)-[alpha-L-Fuc-(1->2)]-beta-D-Gal-(1->3)-beta-D-GlcNAc-(1->3)-beta-D-Gal-(1->4)-beta-D-Glc-(1->1')-Cer + proton + UDP(3-)  (Golgi apparatus)
   Genes: HGNC:79

5. UDP-GlcNAc:betaGal beta-1,3-N-acetylglucosaminyltransferase 3, Golgi apparatus
   alpha-D-GalNAc-(1->3)-[alpha-L-Fuc-(1->2)]-beta-D-Gal-(1->3)-beta-D-GlcNAc-(1->3)-beta-D-Gal-(1->4)-beta-D-Glc-(1->1')-Cer + UDP-D-galactose(2-) → alpha-D-GalNAc-(1->3)-[alpha-L-Fuc-(1->2)]-beta-D-Gal-(1->3)-beta-D-GlcNAc-(1->3)-alpha-D-Gal-(1->4)-beta-D-Gal-(1->4)-beta-D-Glc-(1->1')-Cer + proton + UDP(3-)  (Golgi apparatus)
   Genes: HGNC:13528

6. Galactoside 2-alpha-L-fucosyltransferase 1
   alpha-D-GalNAc-(1->3)-[alpha-L-Fuc-(1->2)]-beta-D-Gal-(1->3)-beta-D-GlcNAc-(1->3)-alpha-D-Gal-(1->4)-beta-D-Gal-(1->4)-beta-D-Glc-(1->1')-Cer + GDP-L-fucose(2-) → alpha-Fuc-(1->2)-[alpha-Fuc-(1->2)-beta-Gal-(1->3)-alpha-GalNAc-(1->3)]-beta-Gal-(1->4)-beta-GlcNAc-(1->3)-beta-Gal-(1->4)-beta-Glc-(1<->1')-Cer + GDP(3-) + proton  (Golgi apparatus)
   Genes: HGNC:4012

7. ABO blood group (transferase A, alpha 1-3-N-acetylgalactosaminyltransferase; transferase B, alpha 1-3-galactosyltransferase)
   alpha-Fuc-(1->2)-[alpha-Fuc-(1->2)-beta-Gal-(1->3)-alpha-GalNAc-(1->3)]-beta-Gal-(1->4)-beta-GlcNAc-(1->3)-beta-Gal-(1->4)-beta-Glc-(1<->1')-Cer + UDP-N-acetyl-D-galactosamine(2-) → alpha-GalNAc-(1->3)-[alpha-Fuc-(1->2)]-beta-Gal-(1->3)-alpha-GalNAc-(1->3)-[alpha-Fuc-(1->2)]-beta-Gal-(1->4)-beta-GlcNAc-(1->3)-beta-Gal-(1->4)-beta-Glc-(1->1')-Cer + proton + UDP(3-)  (Golgi apparatus)
   Genes: HGNC:79

8. fucosyltransferase 3 (galactoside 3(4)-L-fucosyltransferase, Lewis blood group included) 1
   alpha-L-Fuc-(1->2)-beta-D-Gal-(1->3)-beta-D-GlcNAc-(1->4)-beta-D-Gal-(1->4)-beta-D-Glc-(1->1')-Cer + GDP-L-fucose(2-) → Leb glycolipid + GDP(3-) + proton  (Golgi apparatus)
   Genes: HGNC:4014

9. fucosyltransferase 3 (galactoside 3(4)-L-fucosyltransferase, Lewis blood group included) 1
   Lc4Cer + GDP-L-fucose(2-) → Lea glycolipid + GDP(3-) + proton  (Golgi apparatus)
   Genes: HGNC:4014

10. UDP-GlcNAc:betaGal beta-1,3-N-acetylglucosaminyltransferase 3, Golgi apparatus
   N-acetyl-beta-D-glucosaminyl-(1->3)-beta-D-galactosyl-(1->4)-beta-D-glucosylceramide + UDP-D-galactose(2-) → beta-D-galactosyl-(1->4)-N-acetyl-beta-D-glucosaminyl-(1->3)-beta-D-galactosyl-(1->4)-beta-D-glucosylceramide + proton + UDP(3-)  (Golgi apparatus)
   Genes: HGNC:13528

11. UDP-GlcNAc:betaGal beta-1,3-N-acetylglucosaminyltransferase 1
   beta-D-galactosyl-(1->4)-N-acetyl-beta-D-glucosaminyl-(1->3)-beta-D-galactosyl-(1->4)-beta-D-glucosylceramide + UDP-N-acetyl-alpha-D-glucosamine(2-) → N-acetyl-beta-D-glucosaminyl-(1->3)-beta-D-galactosyl-(1->4)-N-acetyl-beta-D-glucosaminyl-(1->3)-beta-D-galactosyl-(1->4)-beta-D-glucosylceramide + proton + UDP(3-)  (Golgi apparatus)
   Genes: HGNC:15629

12. UDP-GlcNAc:betaGal beta-1,3-N-acetylglucosaminyltransferase 3, Golgi apparatus
   N-acetyl-beta-D-glucosaminyl-(1->3)-beta-D-galactosyl-(1->4)-N-acetyl-beta-D-glucosaminyl-(1->3)-beta-D-galactosyl-(1->4)-beta-D-glucosylceramide + UDP-D-galactose(2-) → beta-D-Gal-(1->4)-beta-D-GlcNAc-(1->3)-beta-D-Gal-(1->4)-beta-D-GlcNAc-(1->3)-beta-D-Gal-(1->4)-beta-D-Glc-(1<->1')-Cer + proton + UDP(3-)  (Golgi apparatus)
   Genes: HGNC:13528

13. Galactoside 2-alpha-L-fucosyltransferase 1
   beta-D-Gal-(1->4)-beta-D-GlcNAc-(1->3)-beta-D-Gal-(1->4)-beta-D-GlcNAc-(1->3)-beta-D-Gal-(1->4)-beta-D-Glc-(1<->1')-Cer + GDP-L-fucose(2-) → alpha-L-Fuc-(1->2)-beta-D-Gal-(1->4)-beta-D-GlcNAc-(1->3)-beta-D-Gal-(1->4)-beta-D-GlcNAc-(1->3)-beta-D-Gal-(1->4)-beta-D-Glc-(1->1')-Cer + GDP(3-) + proton  (Golgi apparatus)
   Genes: HGNC:4012

14. ABO blood group (transferase A, alpha 1-3-N-acetylgalactosaminyltransferase; transferase B, alpha 1-3-galactosyltransferase)
   alpha-L-Fuc-(1->2)-beta-D-Gal-(1->4)-beta-D-GlcNAc-(1->3)-beta-D-Gal-(1->4)-beta-D-GlcNAc-(1->3)-beta-D-Gal-(1->4)-beta-D-Glc-(1->1')-Cer + UDP-N-acetyl-D-galactosamine(2-) → alpha-D-GalNAc-(1->3)-[alpha-L-Fuc-(1->2)]-beta-D-Gal-(1->4)-beta-D-GlcNAc-(1->3)-beta-D-Gal-(1->4)-beta-D-GlcNAc-(1->3)-beta-D-Gal-(1->4)-beta-D-Glc-(1->1')-Cer + proton + UDP(3-)  (Golgi apparatus)
   Genes: HGNC:79

15. UDP-GlcNAc:betaGal beta-1,3-N-acetylglucosaminyltransferase 3, Golgi apparatus
   alpha-D-GalNAc-(1->3)-[alpha-L-Fuc-(1->2)]-beta-D-Gal-(1->4)-beta-D-GlcNAc-(1->3)-beta-D-Gal-(1->4)-beta-D-GlcNAc-(1->3)-beta-D-Gal-(1->4)-beta-D-Glc-(1->1')-Cer + UDP-D-galactose(2-) → (Gal)4 (GalNAc)1 (Glc)1 (GlcNAc)2 (LFuc)1 (Cer)1 + proton + UDP(3-)  (Golgi apparatus)
   Genes: HGNC:13528

16. Galactoside 2-alpha-L-fucosyltransferase 1
   (Gal)4 (GalNAc)1 (Glc)1 (GlcNAc)2 (LFuc)1 (Cer)1 + GDP-L-fucose(2-) → (Gal)4 (GalNAc)1 (Glc)1 (GlcNAc)2 (LFuc)2 (Cer)1 + GDP(3-) + proton  (Golgi apparatus)
   Genes: HGNC:4012

17. ABO blood group (transferase A, alpha 1-3-N-acetylgalactosaminyltransferase; transferase B, alpha 1-3-galactosyltransferase)
   (Gal)4 (GalNAc)1 (Glc)1 (GlcNAc)2 (LFuc)2 (Cer)1 + UDP-N-acetyl-D-galactosamine(2-) → Type IIIAb + proton + UDP(3-)  (Golgi apparatus)
   Genes: HGNC:79

18. ABO blood group (transferase A, alpha 1-3-N-acetylgalactosaminyltransferase; transferase B, alpha 1-3-galactosyltransferase)
   alpha-L-Fuc-(1->2)-beta-D-Gal-(1->4)-beta-D-GlcNAc-(1->3)-beta-D-Gal-(1->4)-beta-D-GlcNAc-(1->3)-beta-D-Gal-(1->4)-beta-D-Glc-(1->1')-Cer + UDP-D-galactose(2-) → (Gal)4 (Glc)1 (GlcNAc)2 (LFuc)1 (Cer)1 + proton + UDP(3-)  (Golgi apparatus)
   Genes: HGNC:79

19. N-acetyllactosaminide beta-1,6-N-acetylglucosaminyl-transferase
   beta-D-Gal-(1->4)-beta-D-GlcNAc-(1->3)-beta-D-Gal-(1->4)-beta-D-GlcNAc-(1->3)-beta-D-Gal-(1->4)-beta-D-Glc-(1<->1')-Cer + UDP-N-acetyl-alpha-D-glucosamine(2-) → beta-D-Gal-(1->4)-beta-D-GlcNAc-(1->3)-[beta-D-GlcNAc-(1->6)]-beta-D-Gal-(1->4)-beta-D-GlcNAc-(1->3)-beta-D-Gal-(1->4)-beta-D-Glc-(1<->1')-Cer + proton + UDP(3-)  (Golgi apparatus)
   Genes: HGNC:4204

20. UDP-GlcNAc:betaGal beta-1,3-N-acetylglucosaminyltransferase 3, Golgi apparatus
   beta-D-Gal-(1->4)-beta-D-GlcNAc-(1->3)-[beta-D-GlcNAc-(1->6)]-beta-D-Gal-(1->4)-beta-D-GlcNAc-(1->3)-beta-D-Gal-(1->4)-beta-D-Glc-(1<->1')-Cer + UDP-D-galactose(2-) → beta-D-Gal-(1->4)-beta-D-GlcNAc-(1->3)-[beta-D-Gal-(1->4)-beta-D-GlcNAc-(1->6)]-beta-D-Gal-(1->4)-beta-D-GlcNAc-(1->3)-beta-D-Gal-(1->4)-beta-D-Glc-(1<->1')-Cer + proton + UDP(3-)  (Golgi apparatus)
   Genes: HGNC:13528

21. Galactoside 2-alpha-L-fucosyltransferase 1
   beta-D-Gal-(1->4)-beta-D-GlcNAc-(1->3)-[beta-D-Gal-(1->4)-beta-D-GlcNAc-(1->6)]-beta-D-Gal-(1->4)-beta-D-GlcNAc-(1->3)-beta-D-Gal-(1->4)-beta-D-Glc-(1<->1')-Cer + 2 GDP-L-fucose(2-) → alpha-L-Fuc-(1->2)-beta-D-Gal-(1->4)-beta-D-GlcNAc-(1->3)-[alpha-L-Fuc-(1->2)-beta-D-Gal-(1->4)-beta-D-GlcNAc-(1->6)]-beta-D-Gal-(1->4)-beta-D-GlcNAc-(1->3)-beta-D-Gal-(1->4)-beta-D-Glc-(1<->1')-Cer + 2 GDP(3-) + 2 proton  (Golgi apparatus)
   Genes: HGNC:4012

22. ABO blood group (transferase A, alpha 1-3-N-acetylgalactosaminyltransferase; transferase B, alpha 1-3-galactosyltransferase)
   alpha-L-Fuc-(1->2)-beta-D-Gal-(1->4)-beta-D-GlcNAc-(1->3)-[alpha-L-Fuc-(1->2)-beta-D-Gal-(1->4)-beta-D-GlcNAc-(1->6)]-beta-D-Gal-(1->4)-beta-D-GlcNAc-(1->3)-beta-D-Gal-(1->4)-beta-D-Glc-(1<->1')-Cer + 2 UDP-D-galactose(2-) → alpha-D-Gal-(1->3)-beta-D-Gal-(1->4)-[alpha-L-Fuc-(1->3)]-beta-D-GlcNAc-(1->3)-[alpha-D-Gal-(1->3)-beta-D-Gal-(1->4)-[alpha-L-Fuc-(1->3)]-beta-D-GlcNAc-(1->6)]-beta-D-Gal-(1->4)-beta-D-GlcNAc-(1->3)-beta-D-Gal-(1->4)-beta-D-Glc-(1<->1')-Cer + 2 proton + 2 UDP(3-)  (Golgi apparatus)
   Genes: HGNC:79

23. Galactoside 2-alpha-L-fucosyltransferase 1
   beta-D-galactosyl-(1->4)-N-acetyl-beta-D-glucosaminyl-(1->3)-beta-D-galactosyl-(1->4)-beta-D-glucosylceramide + GDP-L-fucose(2-) → Type IIH glycolipid + GDP(3-) + proton  (Golgi apparatus)
   Genes: HGNC:4012

24. ABO blood group (transferase A, alpha 1-3-N-acetylgalactosaminyltransferase; transferase B, alpha 1-3-galactosyltransferase)
   Type IIH glycolipid + UDP-N-acetyl-D-galactosamine(2-) → alpha-D-GalNAc-(1->3)-[alpha-L-Fuc-(1->2)]-beta-D-Gal-(1->3)-beta-D-GlcNAc-(1->3)-beta-D-Gal-(1->4)-beta-D-Glc-(1->1')-Cer + proton + UDP(3-)  (Golgi apparatus)
   Genes: HGNC:79

25. Alpha-(1,3)-fucosyltransferase
   Type IIH glycolipid + GDP-L-fucose(2-) → alpha-L-Fuc-(1->2)-beta-D-Gal-(1->4)-[alpha-L-Fuc-(1->3)]-beta-D-GlcNAc-(1->3)-beta-D-Gal-(1->4)-beta-D-Glc-(1->1')-Cer + GDP(3-) + proton  (Golgi apparatus)
   Genes: HGNC:4020

26. Alpha-(1,3)-fucosyltransferase
   beta-D-galactosyl-(1->4)-N-acetyl-beta-D-glucosaminyl-(1->3)-beta-D-galactosyl-(1->4)-beta-D-glucosylceramide + GDP-L-fucose(2-) → Lacto-N-fucopentaosyl III ceramide + GDP(3-) + proton  (Golgi apparatus)
   Genes: HGNC:4020

27. Type 2 lactosamine alpha-2,3-sialyltransferase, EC 2.4.99.10
   CMP-N-acetyl-beta-neuraminate(2-) + beta-D-galactosyl-(1->4)-N-acetyl-beta-D-glucosaminyl-(1->3)-beta-D-galactosyl-(1->4)-beta-D-glucosylceramide → alpha-Neup5NAc-(2->3)-beta-D-Galp-(1->4)-beta-D-GlcpNAc-(1->3)-beta-D-Galp-(1->4)-beta-D-Glcp-(1<->1')-Cer + CMP(2-)  (Golgi apparatus)
   Genes: HGNC:18080

28. Alpha-(1,3)-fucosyltransferase
   alpha-Neup5NAc-(2->3)-beta-D-Galp-(1->4)-beta-D-GlcpNAc-(1->3)-beta-D-Galp-(1->4)-beta-D-Glcp-(1<->1')-Cer + GDP-L-fucose(2-) → alpha-Neu5Ac-(2->3)-beta-D-Gal (1->4)-[alpha-L-Fuc-(1->3)]-beta-D-GlcNAc-(1->3)-beta-D-Gal-(1->4)-beta-D-Glc-(1<->1')-Cer + GDP(3-) + proton  (Golgi apparatus)
   Genes: HGNC:4020

Subsystem: Blood Group Biosynthesis